4 hydroxyphenylacetate catabolism in Escherichia coli O83 H1 str NRG 857C
Subsystem of EMBL GEMs Escherichia coli O83 H1 str NRG 857C, a genome-scale metabolic model of Escherichia coli O83 H1 str NRG 857C. It holds 8 reactions and 9 genes.
The model file names no subsystems; reactions are grouped by the subsystem or pathway that their identifiers have in BiGG, VMH, KEGG or MetaCyc, so a group may be only a fragment of its pathway.

1. 4 hydroxyphenylacetate 3 monooxygenase FADH2 (4HOXPACMOF), EC 1.14.14.9
   FADH2 + O2 + 4-Hydroxyphenylacetate -> FAD + H2O + 3-4-Dihydroxyphenylacetate  (cytosol)
   Genes: YP_006120484.1

2. 3 4 dihydroxyphenylacetate 2 3 dioxygenase (DHPDO), EC 1.13.11.15
   O2 + 3-4-Dihydroxyphenylacetate -> H+ + 2-Hydroxy-5-carboxymethylmuconate-Semialdehyde  (cytosol)
   Genes: YP_006120478.1

3. 4 carboxy 2 hydroxymuconate 6 semialdehyde dehydrogenase (CMCMSAD), EC 1.2.1.60
   H2O + NAD+ + 2-Hydroxy-5-carboxymethylmuconate-Semialdehyde -> 2 H+ + NADH + 5-Carboxymethyl-2-hydroxymuconate  (cytosol)
   Genes: YP_006120477.1

4. 5 carboxymethyl 2 hydroxymuconate delta isomerase (CMHMI), EC 5.3.3.10
   5-Carboxymethyl-2-hydroxymuconate -> 5-Carboxy-2-oxohept-3-enedioate  (cytosol)
   Genes: YP_006120479.1

5. 5 carboxy 2 oxohept 3 enedioate decarboxylation (OPTCCL)
   H+ + 5-Carboxy-2-oxohept-3-enedioate -> CO2 + 2-Hydroxyhepta-2-4-dienedioate  (cytosol)
   Genes: YP_006119567.1 or YP_006120476.1

6. 2hh24dd hydratase (2HH24DDH)
   H2O + 2-Hydroxyhepta-2-4-dienedioate -> 4-Hydroxy-2-ketopimelate  (cytosol)
   Genes: YP_006120480.1

7. 4h2kpi Lyase (4H2KPILY), EC 4.1.2.52
   4-Hydroxy-2-ketopimelate -> Pyruvate + Succinic semialdehyde  (cytosol)
   Genes: YP_006120481.1

8. 4 hydroxyphenylacetate 3 monooxygenase nadh (HPA3MO), EC 1.14.14.9
   H+ + NADH + O2 + 4-Hydroxyphenylacetate -> H2O + NAD+ + 3-4-Dihydroxyphenylacetate  (cytosol)
   Genes: YP_006120484.1 or YP_006120485.1

Genes: YP_006120480.1, YP_006120481.1, YP_006120484.1, YP_006120477.1, YP_006120479.1, YP_006120478.1, YP_006120485.1, YP_006119567.1, YP_006120476.1